Pathway: Carbon metabolism - Weissella diestrammenae
KEGG pathway wdi01200
Organism: Weissella diestrammenae (Prokaryotes > Bacteria > Bacilli > Weissella)
Projected from a reference pathway through KEGG orthologs, so not all of it need apply to this organism.
Class: Pathway map

Glycolysis, core module involving three-carbon compounds (module M00002, complete in this genome):
1. Glycerone phosphate <=> D-Glyceraldehyde 3-phosphate. D-Glyceraldehyde 3-phosphate <=> Glycerone phosphate (R01015, EC 5.3.1.1). Catalysed by triosephosphate isomerase (TIM): H9L19_01785.
2. D-Glyceraldehyde 3-phosphate <=> 3-Phospho-D-glyceroyl phosphate. D-Glyceraldehyde 3-phosphate + Orthophosphate + NAD+ <=> 3-Phospho-D-glyceroyl phosphate + NADH + H+ (R01061, EC 1.2.1.12). Catalysed by glyceraldehyde 3-phosphate dehydrogenase (phosphorylating): gap (H9L19_01745).
3. 3-Phospho-D-glyceroyl phosphate <=> 3-Phospho-D-glycerate. ATP + 3-Phospho-D-glycerate <=> ADP + 3-Phospho-D-glyceroyl phosphate (R01512, EC 2.7.2.3). Catalysed by phosphoglycerate kinase: H9L19_01740.
4. 3-Phospho-D-glycerate <=> 2-Phospho-D-glycerate. 2-Phospho-D-glycerate <=> 3-Phospho-D-glycerate (R01518, EC 5.4.2.11). Catalysed by 2,3-bisphosphoglycerate-dependent phosphoglycerate mutase: gpmA (H9L19_02335).
5. 2-Phospho-D-glycerate <=> Phosphoenolpyruvate. 2-Phospho-D-glycerate <=> Phosphoenolpyruvate + H2O (R00658, EC 4.2.1.11). Catalysed by enolase 1/2/3: eno (H9L19_01780).
6. Phosphoenolpyruvate => Pyruvate. ATP + Pyruvate <=> ADP + Phosphoenolpyruvate (R00200, EC 2.7.1.40). Catalysed by pyruvate kinase: pyk (H9L19_05765).

Pentose phosphate pathway, oxidative phase, glucose-6P => ribulose-5P (module M00006, complete in this genome):
1. beta-D-Glucose 6-phosphate => D-Glucono-1,5-lactone 6-phosphate. beta-D-Glucose 6-phosphate + NADP+ <=> D-Glucono-1,5-lactone 6-phosphate + NADPH + H+ (R02736, EC 1.1.1.363, 1.1.1.49). Catalysed by glucose-6-phosphate 1-dehydrogenase: H9L19_02605. Alternatively: beta-D-Glucose 6-phosphate + NAD+ <=> D-Glucono-1,5-lactone 6-phosphate + NADH + H+ (R10907, EC 1.1.1.363). Catalysed by glucose-6-phosphate 1-dehydrogenase: H9L19_02605.
2. D-Glucono-1,5-lactone 6-phosphate => 6-Phospho-D-gluconate. D-Glucono-1,5-lactone 6-phosphate + H2O <=> 6-Phospho-D-gluconate (R02035, EC 3.1.1.31). Catalysed by 6-phosphogluconolactonase: H9L19_01535.
3. 6-Phospho-D-gluconate => D-Ribulose 5-phosphate. 6-Phospho-D-gluconate + NADP+ <=> D-Ribulose 5-phosphate + CO2 + NADPH + H+ (R01528, EC 1.1.1.44). Catalysed by 6-phosphogluconate dehydrogenase: gndA (H9L19_03015), gnd (H9L19_04120). Alternatively: 6-Phospho-D-gluconate + NAD+ <=> D-Ribulose 5-phosphate + CO2 + NADH + H+ (R10221, EC 1.1.1.343). Catalysed by 6-phosphogluconate dehydrogenase: gndA, gnd.

Phosphate acetyltransferase-acetate kinase pathway, acetyl-CoA => acetate (module M00579, complete in this genome):
1. Acetyl-CoA <=> Acetyl phosphate. Acetyl-CoA + Orthophosphate <=> CoA + Acetyl phosphate (R00230, EC 2.3.1.8). Catalysed by phosphate acetyltransferase: pta (H9L19_05355).
2. Acetyl phosphate <=> Acetate. ATP + Acetate <=> ADP + Acetyl phosphate (R00315, EC 2.7.2.1). Catalysed by acetate kinase: H9L19_07375, H9L19_07715.

Glycolysis (Embden-Meyerhof pathway), glucose => pyruvate (module M00001, partly present):
1. alpha-D-Glucose => alpha-D-Glucose 6-phosphate. ATP + alpha-D-Glucose <=> ADP + alpha-D-Glucose 6-phosphate (R01786, EC 2.7.1.2). Catalysed by glucokinase: H9L19_04945.
2. alpha-D-Glucose 6-phosphate <=> D-Fructose 6-phosphate (R13199, EC 5.3.1.9). Catalysed by glucose-6-phosphate isomerase: H9L19_01935.
3. D-Fructose 6-phosphate => D-Fructose 1,6-bisphosphate. Reaction R00756 or R05805. No gene is listed for this step.
4. D-Fructose 1,6-bisphosphate <=> Glycerone phosphate + D-Glyceraldehyde 3-phosphate (R01068, EC 4.1.2.13). Catalysed by fructose-bisphosphate aldolase, class II: fba (H9L19_00185).
5. Glycerone phosphate <=> D-Glyceraldehyde 3-phosphate. Reaction R01015 (H9L19_01785), as in step 1 of module M00002.
6. D-Glyceraldehyde 3-phosphate <=> 3-Phospho-D-glyceroyl phosphate. Reaction R01061 (gap), as in step 2 of module M00002.
7. 3-Phospho-D-glyceroyl phosphate <=> 3-Phospho-D-glycerate. Reaction R01512 (H9L19_01740), as in step 3 of module M00002.
8. 3-Phospho-D-glycerate <=> 2-Phospho-D-glycerate. Reaction R01518 (gpmA), as in step 4 of module M00002.
9. 2-Phospho-D-glycerate <=> Phosphoenolpyruvate. Reaction R00658 (eno), as in step 5 of module M00002.
10. Phosphoenolpyruvate => Pyruvate. Reaction R00200 (pyk), as in step 6 of module M00002.

Pentose phosphate pathway (Pentose phosphate cycle) (module M00004, partly present):
1. beta-D-Glucose 6-phosphate => D-Glucono-1,5-lactone 6-phosphate. Reaction R02736 (H9L19_02605), as in step 1 of module M00006. Alternatively: Reaction R10907 (H9L19_02605), as in step 1 of module M00006.
2. D-Glucono-1,5-lactone 6-phosphate => 6-Phospho-D-gluconate. Reaction R02035 (H9L19_01535), as in step 2 of module M00006.
3. 6-Phospho-D-gluconate => D-Ribulose 5-phosphate. Reaction R01528 (gndA, gnd), as in step 3 of module M00006. Alternatively: Reaction R10221 (gndA, gnd), as in step 3 of module M00006.
4. D-Ribulose 5-phosphate <=> D-Xylulose 5-phosphate (R01529, EC 5.1.3.1). Catalysed by ribulose-phosphate 3-epimerase: H9L19_07410.
5. From the product of step 3: D-Ribulose 5-phosphate <=> D-Ribose 5-phosphate. D-Ribose 5-phosphate <=> D-Ribulose 5-phosphate (R01056, EC 5.3.1.6). Catalysed by ribose 5-phosphate isomerase A: rpiA (H9L19_04030).
6. D-Ribose 5-phosphate + D-Xylulose 5-phosphate <=> Sedoheptulose 7-phosphate + D-Glyceraldehyde 3-phosphate. Reaction R01641. No gene is listed for this step.
7. Sedoheptulose 7-phosphate + D-Glyceraldehyde 3-phosphate <=> D-Erythrose 4-phosphate + D-Fructose 6-phosphate. Reaction R08575. No gene is listed for this step.
8. D-Erythrose 4-phosphate + D-Xylulose 5-phosphate <=> D-Fructose 6-phosphate + D-Glyceraldehyde 3-phosphate. Reaction R01067. No gene is listed for this step.
9. D-Fructose 6-phosphate <=> alpha-D-Glucose 6-phosphate. Reaction R13199 (H9L19_01935), as in step 2 of module M00001.
10. alpha-D-Glucose 6-phosphate <=> beta-D-Glucose 6-phosphate (R02739, EC 5.3.1.9). Catalysed by glucose-6-phosphate isomerase: H9L19_01935.

Further reactions:
  Acetyl-CoA => Malonyl-CoA. ATP + Acetyl-CoA + HCO3- <=> ADP + Orthophosphate + Malonyl-CoA (R00742, EC 6.4.1.2). Catalysed by acetyl-CoA carboxylase, biotin carboxylase subunit: accC (H9L19_01185); acetyl-CoA carboxylase carboxyl transferase subunit alpha: H9L19_01175; acetyl-CoA carboxylase carboxyl transferase subunit beta: H9L19_01180; acetyl-CoA carboxylase biotin carboxyl carrier protein: H9L19_01195.
  Phosphoenolpyruvate => Oxaloacetate. Orthophosphate + Oxaloacetate <=> H2O + Phosphoenolpyruvate + CO2 (R00345, EC 4.1.1.31). Catalysed by phosphoenolpyruvate carboxylase: H9L19_01055.
  D-Erythrose 4-phosphate + Glycerone phosphate => Sedoheptulose 1,7-bisphosphate. Sedoheptulose 1,7-bisphosphate <=> Glycerone phosphate + D-Erythrose 4-phosphate (R01829, EC 4.1.2.13). Catalysed by fructose-bisphosphate aldolase, class II: fba.
  Glycine => L-Serine. 5,10-Methylenetetrahydrofolate + Glycine + H2O <=> Tetrahydrofolate + L-Serine (R00945, EC 2.1.2.1). Catalysed by glycine hydroxymethyltransferase: H9L19_02945.
  Glycine => Ammonia. Glycine + Tetrahydrofolate + NAD+ <=> 5,10-Methylenetetrahydrofolate + Ammonia + CO2 + NADH + H+ (R01221, EC 1.4.1.27). Catalysed by dihydrolipoyl dehydrogenase: lpdA (H9L19_00475).
  Formate + Tetrahydrofolate => 10-Formyltetrahydrofolate. Tetrahydrofolate + Formate + ATP <=> ADP + Orthophosphate + 10-Formyltetrahydrofolate (R00943, EC 6.3.4.3). Catalysed by formate--tetrahydrofolate ligase: H9L19_05655.
  10-Formyltetrahydrofolate => 5,10-Methenyltetrahydrofolate. 5,10-Methenyltetrahydrofolate + H2O <=> 10-Formyltetrahydrofolate + H+ (R01655, EC 3.5.4.9). Catalysed by methylenetetrahydrofolate dehydrogenase (NADP+) / methenyltetrahydrofolate cyclohydrolase: H9L19_05975.
  5,10-Methenyltetrahydrofolate => 5,10-Methylenetetrahydrofolate. 5,10-Methylenetetrahydrofolate + NADP+ <=> 5,10-Methenyltetrahydrofolate + NADPH (R01220, EC 1.5.1.5). Catalysed by methylenetetrahydrofolate dehydrogenase (NADP+) / methenyltetrahydrofolate cyclohydrolase: H9L19_05975.
  Dihydrolipoylprotein => Lipoylprotein. Dihydrolipoylprotein + NAD+ <=> Lipoylprotein + NADH + H+ (R03815, EC 1.8.1.4). Catalysed by dihydrolipoyl dehydrogenase: lpdA.
  D-Ribose 5-phosphate <=> 5-Phospho-alpha-D-ribose 1-diphosphate. ATP + D-Ribose 5-phosphate <=> AMP + 5-Phospho-alpha-D-ribose 1-diphosphate (R01049, EC 2.7.6.1). Catalysed by ribose-phosphate pyrophosphokinase: H9L19_01590, H9L19_02580.
  Pyruvate => Acetyl-CoA. Pyruvate + CoA + NAD+ <=> Acetyl-CoA + CO2 + NADH + H+ (R00209, EC 1.2.1.104). Catalysed by pyruvate dehydrogenase E1 component subunit alpha: H9L19_00490; pyruvate dehydrogenase E1 component subunit beta: H9L19_00485; dihydrolipoyl dehydrogenase: lpdA; pyruvate dehydrogenase E2 component (dihydrolipoyllysine-residue acetyltransferase): H9L19_00480.
  2-Oxoglutarate => Succinyl-CoA. 2-Oxoglutarate + CoA + NAD+ <=> Succinyl-CoA + CO2 + NADH + H+ (R08549, EC 1.2.1.105). Catalysed by dihydrolipoyl dehydrogenase: lpdA.
  alpha-D-Glucose 6-phosphate <=> beta-D-Fructose 6-phosphate (R02740, EC 5.3.1.9). Catalysed by glucose-6-phosphate isomerase: H9L19_01935.
  Ammonia => Carbamoyl phosphate. ATP + Ammonia + HCO3- <=> ADP + Carbamoyl phosphate + H2O (R00150, EC 2.7.2.2). Catalysed by carbamate kinase: arcC (H9L19_03820).
  D-Gluconic acid => 6-Phospho-D-gluconate. ATP + D-Gluconic acid <=> ADP + 6-Phospho-D-gluconate (R01737, EC 2.7.1.12). Catalysed by gluconokinase: gntK (H9L19_00865).
  Links beta-D-Glucose and D-Glucono-1,5-lactone. beta-D-Glucose + NAD+ <=> D-Glucono-1,5-lactone + NADH + H+ (R01520, EC 1.1.1.47). Catalysed by glucose 1-dehydrogenase: H9L19_08085.
  Links beta-D-Glucose and D-Glucono-1,5-lactone. beta-D-Glucose + NADP+ <=> D-Glucono-1,5-lactone + NADPH + H+ (R01521, EC 1.1.1.47). Catalysed by glucose 1-dehydrogenase: H9L19_08085.

Modules complete in this genome:
  Glycolysis, core module involving three-carbon compounds (M00002)
  PRPP biosynthesis, ribose-5P => PRPP (M00005)
  Pentose phosphate pathway, oxidative phase, glucose-6P => ribulose-5P (M00006)
  Phosphate acetyltransferase-acetate kinase pathway, acetyl-CoA => acetate (M00579)
  Pyruvate oxidation, pyruvate => acetyl-CoA (M00307)
